Cardiolipin Biosynthesis CL(15:0/15:1(11Z)/16:0/24:0) (SMP0010665, PW011523)

Organism: Saccharomyces cerevisiae
Category: Metabolic

Description
The biosynthesis of cardiolipin (CL) begins in the endoplasmic reticulum. Glycerone phosphate interacts with an NADPH resulting in the release of NADP and glycerol 3-phosphate. Glycerol 3-phosphate reacts with glycerol-3-phosphate O-acyltransferase resulting in the release of 1-acyl-sn-glycerol 3-phosphate (lysophosphatidic acid or LysoPA). The resulting compound reacts with an acyl-CoA via lysophosphatidate acyltransferase, resulting in the release of a phosphatidic acid (PA or 1,2-diacyl-sn-glycerol 3-phosphate). Phosphatidic acid is transported to the mitochondrial outer membrane. Once in, it gets transported into the mitochondrial inner membrane. The phosphatidic acid reacts with cytidine triphosphate through a phosphatidate cytidyltransferase resulting in the release of a CDP-diacylglycerol (CDP-DG). The resulting compound reacts with a glycerol 3-phosphate through a CDP-diacylglycerol-glycerol-3-phosphate 3-phosphatidyltransferase resulting in the release of cytidine monophosphate and phosphatidylglycerophosphate (PGP). PGP reacts with phosphatidylglycerophosphatase GEP4 resulting in the release of phosphatidylglycerol (PG). PG reacts with a CDP-DG through a cardiolipin synthase resulting in the release of CL and cytidine monophosphate. Cardiolipin remodelling begins with the removal of an acyl chain to form 1-monolysocardiolipin (1-MLCL) via the lipase Cld1p. This is followed by the enzyme Taz1p transferring an acyl chain from a phospholipid (e.g. phosphatidylcholine) to reform cardiolipin.

Reactions
1. Hydrogen Ion + Glycerone phosphate + NADPH => NADP + Glycerol 3-phosphate
2. (2E)-Hexadecenoyl-CoA + Glycerol 3-phosphate => Coenzyme A + 1-palmitoylglycerol 3-phosphate; enzyme: Glycerol-3-phosphate O-acyltransferase (GPT2, SCT1)
3. Palmityl-CoA + 1-palmitoylglycerol 3-phosphate => Coenzyme A + PA(15:0/15:1(11Z)); enzyme: oleoyl-CoA: lysophosphatidate acyltransferase (LOA1, ALE1, TGL4, SLC1, TGL5)
4. Transport: PA(15:0/15:1(11Z)) [Mitochondrial Outer Membrane] => PA(15:0/15:1(11Z)) [Inner Membrane]; transporter: Ups1/Mdm35p heterodimer (UPS1, MDM35)
5. Transport: PA(15:0/15:1(11Z)) [Endoplasmic Reticulum] => PA(15:0/15:1(11Z)) [Mitochondrial Outer Membrane]; transporter: ERMES COMPLEX (MMM1, MDM12, MDM10, MDM34)
6. PA(15:0/15:1(11Z)) + Cytidine triphosphate + Hydrogen Ion => CDP-DG(15:0/15:1(11Z)) + Pyrophosphate; enzyme: Phosphatidate cytidylyltransferase (CDS1, TAM41); EC 2.7.7.41
7. CDP-DG(15:0/15:1(11Z)) + Glycerol 3-phosphate => Cytidine monophosphate + Hydrogen Ion + PGP(15:0/15:1(11Z)); enzyme: CDP-diacylglycerol--glycerol-3-phosphate 3-phosphatidyltransferase (PGS1); EC 2.7.8.5
8. Water + PGP(15:0/15:1(11Z)) => PG(15:0/15:1(11Z)) + Phosphate; enzyme: Phosphatidylglycerophosphatase GEP4, mitochondrial (GEP4); EC 3.1.3.27
9. PG(15:0/15:1(11Z)) + CDP-DG(16:0/24:0) => Cytidine monophosphate + Hydrogen Ion + CL(15:0/15:1(11Z)/16:0/24:0); enzyme: Cardiolipin synthase (CMP-forming) (CRD1); EC 2.7.8.41
10. CL(15:0/15:1(11Z)/16:0/24:0) => CL(15:0/15:1(11Z)/16:0/24:0) (the change is not specified)
11. CL(15:0/15:1(11Z)/16:0/24:0) => 1-MLCL(0:0/16:0/16:0/16:0); enzyme: lipase Cldp1 (CENPK1137D_3078)
12. 1-MLCL(0:0/16:0/16:0/16:0) => 2-MLCL(16:0/16:0/16:0/0:0)
13. 2-MLCL(16:0/16:0/16:0/0:0) => 2-MLCL(16:0/16:0/16:0/0:0) (the change is not specified)
14. 2-MLCL(16:0/16:0/16:0/0:0) => CL(15:0/15:1(11Z)/16:0/24:0); enzyme: transacylase Taz1p (CENPK1137D_1833)

Proteins
Glycerol-3-phosphate O-acyltransferase 2 (GPT2, P36148); Glycerol-3-phosphate O-acyltransferase 1 (SCT1, P32784); acyl-CoA:lyso-phospholipid acyltransferase (ALE1, Q08548); Probable 1-acyl-sn-glycerol-3-phosphate acyltransferase (SLC1, P33333); Lipase 4 (TGL4, P36165); Lysophosphatidic acid:oleoyl-CoA acyltransferase 1 (LOA1, Q06508); Lipase 5 (TGL5, Q12043); CDP-diacylglycerol--glycerol-3-phosphate 3-phosphatidyltransferase (PGS1, P25578); Phosphatidate cytidylyltransferase, mitochondrial (TAM41, P53230); Phosphatidylglycerophosphatase GEP4, mitochondrial (GEP4, P38812); Protein UPS1, mitochondrial (UPS1, Q05776); Mitochondrial distribution and morphology protein 34 (MDM34, P53083); Phosphatidate cytidylyltransferase (CDS1, P38221); Mitochondrial distribution and morphology protein 35 (MDM35, O60200); Maintenance of mitochondrial morphology protein 1 (MMM1, P41800); Mitochondrial distribution and morphology protein 10 (MDM10, P18409); Mitochondrial distribution and morphology protein 12 (MDM12, Q92328); Cardiolipin synthase (CMP-forming) (CRD1, Q07560); lipase Cldp1 (CENPK1137D_3078, N1P9W4); transacylase Taz1p (CENPK1137D_1833, N1NWI7)

Metabolites
(2E)-Hexadecenoyl-CoA; 1-MLCL(0:0/16:0/16:0/16:0); 1-palmitoylglycerol 3-phosphate; 2-MLCL(16:0/16:0/16:0/0:0); CDP-DG(15:0/15:1(11Z)); CDP-DG(16:0/24:0); CL(15:0/15:1(11Z)/16:0/24:0); Coenzyme A; Cytidine monophosphate; Cytidine triphosphate; Glycerol 3-phosphate; Glycerone phosphate; Hydrogen Ion; NADP; NADPH; PA(15:0/15:1(11Z)); PG(15:0/15:1(11Z)); PGP(15:0/15:1(11Z)); Palmityl-CoA; Phosphate; Pyrophosphate; Water